2702.101 (emmamglass/Gardnerella_Pangenome): genome-scale metabolic model of Gardnerella vaginalis
File 2702.101.sbml in the GitHub repository emmamglass/Gardnerella_Pangenome.

The model has 701 reactions, 760 metabolites and 439 genes. Metabolites by compartment: cytosol 716, extracellular 44.
The model file names no subsystems; reactions are grouped by the subsystem or pathway that their identifiers have in BiGG, VMH, KEGG or MetaCyc, so a group may be only a fragment of its pathway.

Subsystems (reactions, genes):
- Reactions with no subsystem: 100, 65
- Purine metabolism: 65, 75
- Exchange and demand reactions: 45, 0
- Transport: 42, 0
- Pyrimidine metabolism: 38, 55
- Fatty acid biosynthesis: 36, 5
- Aminoacyl-tRNA biosynthesis: 19, 23
- Glycolysis / Gluconeogenesis: 17, 21
- Starch and sucrose metabolism: 13, 15
- Pentose phosphate pathway: 13, 17
- Arginine and proline metabolism: 13, 10
- Phenylalanine, tyrosine and tryptophan biosynthesis: 12, 12
- Nicotinate and nicotinamide metabolism: 12, 11
- Cysteine and methionine metabolism: 12, 19
- Folate biosynthesis: 12, 6
- Porphyrin and chlorophyll metabolism: 11, 12
- One carbon pool by folate: 11, 7
- Amino sugar and nucleotide sugar metabolism: 10, 8
- Alanine, aspartate and glutamate metabolism: 9, 12
- Glycine, serine and threonine metabolism: 9, 11
- Terpenoid backbone biosynthesis: 9, 6
- Peptidoglycan biosynthesis: 8, 14
- Glycerophospholipid metabolism: 8, 6
- Thiamine metabolism: 8, 7
- Pantothenate and CoA biosynthesis: 7, 5
- Galactose metabolism: 6, 12
- Selenocompound metabolism: 6, 13
- Drug metabolism - other enzymes: 6, 6
- Phenylalanine metabolism: 5, 7
- Glycerolipid metabolism: 5, 8
- Tyrosine metabolism: 5, 5
- Inositol phosphate metabolism: 4, 1
- Streptomycin biosynthesis: 4, 5
- Vitamin B6 metabolism: 4, 4
- Valine, leucine and isoleucine biosynthesis: 4, 3
- Fructose and mannose metabolism: 4, 4
- Lysine biosynthesis: 4, 7
- Riboflavin metabolism: 4, 3
- Pyruvate metabolism: 4, 4
- Valine, leucine and isoleucine degradation: 4, 3
- Limonene and pinene degradation: 4, 1
- Citrate cycle (TCA cycle): 3, 4
- Tryptophan metabolism: 3, 3
- Aminobenzoate degradation: 3, 3
- Nitrogen metabolism: 3, 5
- D-Glutamine and D-glutamate metabolism: 3, 4
- Methane metabolism: 3, 3
- Propanoate metabolism: 3, 3
- Carbon fixation in photosynthetic organisms: 3, 4
- Drug metabolism - cytochrome P450: 3, 1
- Glyoxylate and dicarboxylate metabolism: 2, 3
- Sphingolipid metabolism: 2, 5
- Ubiquinone and other terpenoid-quinone biosynthesis: 2, 2
- Fatty Acid Degradation: 2, 3
- D-Alanine metabolism: 2, 3
- Chloroalkane and chloroalkene degradation: 2, 3
- Naphthalene degradation: 2, 2
- Butanoate metabolism: 2, 2
- molybdenum cofactor biosynthesis: 2, 4
- Biotin metabolism: 2, 2
- Cyanoamino acid metabolism: 2, 1
- Glutathione metabolism: 2, 1
- Taurine and hypotaurine metabolism: 2, 2
- Pentose and glucuronate interconversions: 1, 1
- Styrene degradation: 1, 2
- lactose degradation II: 1, 4
- superpathway of seleno-compound metabolism: 1, 2
- Fatty acid elongation: 1, 1
- Sulfur metabolism: 1, 1
- Phenylpropanoid biosynthesis: 1, 1
- ribose phosphorylation: 1, 1
- Butirosin and neomycin biosynthesis: 1, 1
- base-degraded thiamine salvage: 1, 1
- phenazine-1-carboxylate biosynthesis: 1, 1
- Ascorbate and aldarate metabolism: 1, 1
- Biosynthesis of ansamycins: 1, 2
- Metabolism of xenobiotics by cytochrome P450: 1, 1
- Retinol metabolism: 1, 1
- Caprolactam degradation: 1, 1
- Zeatin biosynthesis: 1, 1
- Nitrotoluene degradation: 1, 1
- Chlorocyclohexane and chlorobenzene degradation: 1, 1
- cyanate degradation: 1, 1
- Synthesis and degradation of ketone bodies: 1, 1
- enterobacterial common antigen biosynthesis: 1, 1
- Steroid hormone biosynthesis: 1, 1
- lovastatin biosynthesis: 1, 0
- superpathway of coenzyme A biosynthesis III (mammals): 1, 0
- oleate biosynthesis III (cyanobacteria): 1, 0
- superpathway of chorismate metabolism: 1, 0
- indolmycin biosynthesis: 1, 0
- assimilatory sulfate reduction II: 1, 0
- archaetidylserine and archaetidylethanolamine biosynthesis: 1, 0
- superpathway of indole-3-acetate conjugate biosynthesis: 1, 0
- hydrogen sulfide biosynthesis I: 1, 0
- stearate biosynthesis III (fungi): 1, 0
- hydrogen production I: 1, 0
- nitrogen fixation I (ferredoxin): 1, 0
- iron reduction and absorption: 1, 0

Biomass reaction Biomass Reaction: 0.4 Protein biosynthesis + 0.15 RNA transcription + 0.05 DNA replication + 0.05 Lipid + 0.2 Cofactor Pool + 20 H2O + 20 ATP => Biomass + 20 ADP + 20 Phosphate